Galactose metabolism in Saccharomyces cerevisiae S288C
Subsystem of Model Exported from COBRA Toolbox (hongzhonglu/yeast_GEM_multi_omics_analysis), a genome-scale metabolic model of Saccharomyces cerevisiae S288C. It holds 5 reactions and 2 genes.

reaction | equation | compartment | EC | gene rule | PMID
r_1084: UTP-glucose-1-phosphate uridylyltransferase | D-glucose 1-phosphate + H+ + UTP <=> diphosphate + UDP-D-glucose | cytoplasm | - | YHL012W or UGP1 | -
r_4393: ATP:D-tagatose 6-phosphotransferase | ATP + D-tagatose => ADP + H+ + D-tagatofuranose 6-phosphate | cytoplasm | - | - | -
r_4394: D-tagatose 6-phosphate 4-epimerase | D-tagatofuranose 6-phosphate <=> D-fructose 6-phosphate | cytoplasm | - | - | -
r_4585: a-galactosidase (stachyose) | H2O + stachyose => D-galactose + raffinose | cytoplasm | - | - | -
r_4586: stachyose synthase | sucrose + stachyose => 2 raffinose | cytoplasm | - | - | -

Genes: YHL012W, UGP1